muropeptide degradation in an organism or community that the file does not name
Subsystem of GCA_003697165.2 (dienerlab/2026_strain_course), a genome-scale metabolic model of an organism or community that the file does not name. It holds 18 reactions and 8 genes.

1. L-cysteinylglycine dipeptidase (rxn00650_c0), EC 3.4.11.1
   H2O + Cys-Gly -> Glycine + L-Cysteine  (cytosol)
   Genes: CP033092_2_3515 or CP033092_2_3932

2. Nalpha-(beta-alanyl)-L-histidine hydrolase (rxn00865_c0), EC 3.4.13.18
   H2O + Carnosine <-> beta-Alanine + L-Histidine  (cytosol)
   Genes: CP033092_2_3515

3. alpha-Aminobutyryl histidine hydrolase (rxn01464_c0), EC 3.4.13.18
   H2O + Homocarnosine <-> GABA + L-Histidine  (cytosol)
   Genes: CP033092_2_3515

4. L-alanyl-gamma-glutamate epimerase (rxn08100_c0), EC 5.1.1.20
   L-alanine-D-glutamate <-> L-alanine-L-glutamate  (cytosol)
   Genes: CP033092_2_1290 or CP033092_2_2456

5. L-alanyl-gamma-L-glutamate peptidase (rxn08775_c0), EC 3.4.13.18
   H2O + L-alanine-L-glutamate <-> L-Glutamate + L-Alanine  (cytosol)
   Genes: CP033092_2_3515

6. murein L,D-carboxypeptidase (murein5px4p) (periplasm) (rxn08926_c0), EC 3.4.17.13
   H2O + two disacharide linked murein units, pentapeptide crosslinked tetrapeptide (A2pm->D-ala) (middle of chain) <-> Ala-Ala + two disacharide linked murein units, tripeptide crosslinked tetrapeptide (A2pm->D-ala) (middle of chain)  (cytosol)
   Genes: CP033092_2_1663 or CP033092_2_2230 or CP033092_2_2651 or CP033092_2_2934

7. murein L,D-carboxypeptidase (murein5p5p) (periplasm) (rxn08928_c0), EC 3.4.17.13
   H2O + two linked disacharide pentapeptide murein units (uncrosslinked, middle of chain) <-> Ala-Ala + two linked disacharide pentapeptide and tripeptide murein units (uncrosslinked, middle of chain)  (cytosol)
   Genes: CP033092_2_1663 or CP033092_2_2230 or CP033092_2_2651 or CP033092_2_2934

8. murein L,D-carboxypeptidase (murein4p4p) (periplasm) (rxn08927_c0), EC 3.4.17.13
   H2O + two linked disacharide tetrapeptide murein units (uncrosslinked, middle of chain) <-> D-Alanine + two linked disacharide tetrapeptide and tripeptide murein units (uncrosslinked, middle of chain)  (cytosol)
   Genes: CP033092_2_1663 or CP033092_2_2230 or CP033092_2_2651 or CP033092_2_2934

9. murein L,D-carboxypeptidase (murein4p3p) (periplasm) (rxn08929_c0), EC 3.4.17.13
   H2O + two linked disacharide tetrapeptide and tripeptide murein units (uncrosslinked, middle of chain) <-> D-Alanine + two linked disacharide tripeptide murein units (uncrosslinked, middle of chain)  (cytosol)
   Genes: CP033092_2_1663 or CP033092_2_2230 or CP033092_2_2651 or CP033092_2_2934

10. murein L,D-carboxypeptidase (murein5px3p) (periplasm) (rxn08930_c0), EC 3.4.17.13
   H2O + two disacharide linked murein units, pentapeptide corsslinked tripeptide (A2pm->A2pm) (middle of chain) -> Ala-Ala + two disacharide linked murein units, tripeptide crosslinked tripeptide (A2pm->A2pm) (middle of chain)  (cytosol)
   Genes: CP033092_2_1663 or CP033092_2_2230 or CP033092_2_2651 or CP033092_2_2934

11. aminopeptidase (rxn12633_c0), EC 3.4.13.18
   H2O + ala-L-asp-L -> L-Alanine + L-Aspartate  (cytosol)
   Genes: CP033092_2_3515

12. aminopeptidase (rxn12635_c0), EC 3.4.13.18
   H2O + Gly-Met -> L-Methionine + Glycine  (cytosol)
   Genes: CP033092_2_3515

13. aminopeptidase (rxn12637_c0), EC 3.4.13.18
   H2O + gly-asp-L -> L-Aspartate + Glycine  (cytosol)
   Genes: CP033092_2_3515

14. aminopeptidase (rxn12639_c0), EC 3.4.13.18
   H2O + Ala-Gln -> L-Glutamine + L-Alanine  (cytosol)
   Genes: CP033092_2_3515

15. aminopeptidase (rxn12641_c0), EC 3.4.13.18
   H2O + L-alanylglycine -> L-Alanine + Glycine  (cytosol)
   Genes: CP033092_2_3515

16. aminopeptidase (rxn12642_c0), EC 3.4.13.18
   H2O + Ala-His -> L-Alanine + L-Histidine  (cytosol)
   Genes: CP033092_2_3515

17. aminopeptidase (rxn12643_c0), EC 3.4.13.18
   H2O + Ala-Leu -> L-Alanine + L-Leucine  (cytosol)
   Genes: CP033092_2_3515

18. aminopeptidase (rxn12646_c0), EC 3.4.13.18
   H2O + Gly-Gln -> L-Glutamine + Glycine  (cytosol)
   Genes: CP033092_2_3515

Genes: CP033092_2_3515, CP033092_2_3932, CP033092_2_1290, CP033092_2_2456, CP033092_2_1663, CP033092_2_2230, CP033092_2_2651, CP033092_2_2934